Pathway: Vitamin B6 metabolism - Agrococcus sp. Marseille-Q4369
KEGG pathway agro00750
Organism: Agrococcus sp. Marseille-Q4369 (Prokaryotes > Bacteria > Actinomycetota > Agrococcus)
Derived from the reference map by orthology, which does not show that the pathway is active here.
Class: Metabolism > Metabolism of cofactors and vitamins

Reactions:
  2-Oxo-3-hydroxy-4-phosphobutanoate <=> O-Phospho-4-hydroxy-L-threonine. O-Phospho-4-hydroxy-L-threonine + 2-Oxoglutarate <=> 2-Oxo-3-hydroxy-4-phosphobutanoate + L-Glutamate (R05085, EC 2.6.1.52). Catalysed by phosphoserine aminotransferase: JSQ78_06160.
  D-Ribose 5-phosphate + D-Glyceraldehyde 3-phosphate + L-Glutamine => Pyridoxal phosphate. D-Ribose 5-phosphate + D-Glyceraldehyde 3-phosphate + L-Glutamine <=> Pyridoxal phosphate + L-Glutamate + 3 H2O + Orthophosphate (R10089, EC 4.3.3.6). Catalysed by pyridoxal 5'-phosphate synthase pdxS subunit: pdxS (JSQ78_02045); pyridoxal 5'-phosphate synthase pdxT subunit: pdxT (JSQ78_02050).
  O-Phospho-4-hydroxy-L-threonine => 4-Hydroxy-L-threonine. O-Phospho-4-hydroxy-L-threonine + H2O <=> 4-Hydroxy-L-threonine + Orthophosphate (R05086, EC 4.2.3.1). Catalysed by threonine synthase: JSQ78_04985.
  Pyridoxal => Pyridoxal phosphate. ATP + Pyridoxal <=> ADP + Pyridoxal phosphate (R00174, EC 2.7.1.35). Catalysed by pyridoxine kinase: pdxY (JSQ78_04160).
  Pyridoxine => Pyridoxine phosphate. ATP + Pyridoxine <=> ADP + Pyridoxine phosphate (R01909, EC 2.7.1.35). Catalysed by pyridoxine kinase: pdxY.
  Pyridoxamine => Pyridoxamine phosphate. ATP + Pyridoxamine <=> ADP + Pyridoxamine phosphate (R02493, EC 2.7.1.35). Catalysed by pyridoxine kinase: pdxY.

Modules complete in this genome:
  Pyridoxal phosphate biosynthesis, R5P + glyceraldehyde-3P + glutamine => pyridoxal-P (M00916)
